Path2Models BMID000000140904: Biotin metabolism
Organism: Rickettsia rickettsii str. Brazil
10 reactions and 5 genes.
The model assigns no subsystems; reactions are grouped by the KEGG pathway of their KEGG reaction, so a group may be only a fragment of its pathway. Arrows are two-way because the pipeline did not curate directions.

- H(+) + AMP + Holo-[carboxylase] <-> biotinyl-5'-AMP + Apo-[carboxylase] in the intracellular. Biotinyl-5'-AMP:apo-[carboxylase] ligase (AMP-forming) (EC 6.3.4.10, 6.3.4.11, 6.3.4.15, 6.3.4.9), encoded by RPN_03055. KEGG R05145.
- H(+) + ATP + biotin <-> diphosphate(3-) + biotinyl-5'-AMP in the intracellular. biotin:CoA ligase (AMP-forming) (EC 6.2.1.11, 6.3.4.10, 6.3.4.11, 6.3.4.15, 6.3.4.9), encoded by RPN_03055. KEGG R01074.
- H(+) + NADPH + 3-Ketoglutaryl-[acp] methyl ester <-> NADP(+) + 3-Hydroxyglutaryl-[acp] methyl ester in the intracellular. 3-hydroxyglutaryl-[acp]-methyl-ester:NADP+ oxidoreductase (EC 1.1.1.100), encoded by RPN_00500. KEGG R10116.
- H2O + Enoylglutaryl-[acp] methyl ester <-> 3-Hydroxyglutaryl-[acp] methyl ester in the intracellular. 3-hydroxyglutaryl-[acp]-methyl-ester hydro-lyase (EC 4.2.1.59), encoded by RPN_06845. KEGG R10117.
- H(+) + NADPH + Enoylglutaryl-[acp] methyl ester <-> NADP(+) + Glutaryl-[acp] methyl ester in the intracellular. glutaryl-[acp]-methyl-ester:NADP+ oxidoreductase (EC 1.3.1.10), encoded by RPN_04120. KEGG R10118.
- CO(2) + holo-[acyl-carrier protein] + 3-Ketopimeloyl-[acp] methyl ester <-> carboxyacetyl-[acyl-carrier protein] + Glutaryl-[acp] methyl ester in the intracellular. glutaryl-[acp]-methyl-ester:malonyl-[acyl-carrier protein] C-acyltransferase (decarboxylating) (EC 2.3.1.179, 2.3.1.41), encoded by RPN_00490. KEGG R10119.
- CO(2) + holo-[acyl-carrier protein] + 3-Ketoglutaryl-[acp] methyl ester <-> carboxyacetyl-[acyl-carrier protein] + Malonyl-[acp] methyl ester in the intracellular. malonyl-[acyl-carrier protein]-methyl-ester:malonyl-[acyl-carrier protein] C-acyltransferase (EC 2.3.1.179, 2.3.1.41), encoded by RPN_00490. KEGG R10115.
- H(+) + NADPH + 3-Ketopimeloyl-[acp] methyl ester <-> NADP(+) + 3-Hydroxypimeloyl-[acp] methyl ester in the intracellular. 3-hydroxypimeloyl-[acp]-methyl-ester:NADP+ oxidoreductase (EC 1.1.1.100), encoded by RPN_00500. KEGG R10120.
- H2O + Enoylpimeloyl-[acp] methyl ester <-> 3-Hydroxypimeloyl-[acp] methyl ester in the intracellular. 3-hydroxypimeloyl-[acp]-methyl-ester hydro-lyase (EC 4.2.1.59), encoded by RPN_06845. KEGG R10121.
- H(+) + NADPH + Enoylpimeloyl-[acp] methyl ester <-> Pimelyl-[acyl-carrier protein] methyl ester + NADP(+) in the intracellular. pimelyl-[acyl-carrier protein]-methyl-ester:NADP+ oxidoreductase (EC 1.3.1.10), encoded by RPN_04120. KEGG R10122.

Genes: RPN_03055, RPN_00500, RPN_06845, RPN_04120, RPN_00490